# Phenylalanine metabolism - Listeria ivanovii subsp. londoniensis WSLC 30167
KEGG pathway lia00360
Organism: Listeria ivanovii subsp. londoniensis WSLC 30167 (Prokaryotes > Bacteria > Bacilli > Listeria)
Projected from a reference pathway through KEGG orthologs, so not all of it need apply to this organism.
Class: Metabolism > Amino acid metabolism

## Reactions
* Phenylpyruvate <=> L-Phenylalanine. L-Phenylalanine + 2-Oxoglutarate <=> Phenylpyruvate + L-Glutamate (R00694, EC 2.6.1.1, 2.6.1.9). Catalysed by aspartate aminotransferase: JL58_10105; histidinol-phosphate aminotransferase: JL58_10240.
* D-Phenylalanine <=> Phenylpyruvate. D-Phenylalanine + 2-Oxoglutarate <=> Phenylpyruvate + D-Glutamate (R01582, EC 2.6.1.21). Catalysed by D-alanine transaminase: JL58_08495.
* 2-Phenylacetamide => Phenylacetic acid. 2-Phenylacetamide + H2O <=> Phenylacetic acid + Ammonia (R02540, EC 3.5.1.4). Catalysed by amidase: JL58_13510.
